# Selenocompound metabolism - Heyndrickxia coagulans DSM 1 = ATCC 7050
KEGG pathway bcoa00450
Organism: Heyndrickxia coagulans DSM 1 = ATCC 7050 (Prokaryotes > Bacteria > Bacilli > Heyndrickxia)
Derived from the reference map by orthology, which does not show that the pathway is active here.
Class: Metabolism > Metabolism of other amino acids

## Reactions
* L-Selenocysteine => L-Alanine + Hydrogen selenide. L-Selenocysteine + Reduced acceptor <=> Hydrogen selenide + L-Alanine + Acceptor (R03599, EC 4.4.1.16). Catalysed by cysteine desulfurase / selenocysteine lyase: sufS (BF29_1298).
* Hydrogen selenide => Selenophosphoric acid. ATP + Hydrogen selenide + H2O <=> AMP + Selenophosphoric acid + Orthophosphate (R03595, EC 2.7.9.3). Catalysed by selenide, water dikinase: selD (BF29_505).
* Selenate => Adenylyl selenate. ATP + Selenate <=> Diphosphate + Adenylyl selenate (R04929, EC 2.7.7.4). Catalysed by sulfate adenylyltransferase: sat (BF29_2451).
* L-Selenocysteine => L-Selenocystathionine. O-Phosphorylhomoserine + L-Selenocysteine <=> L-Selenocystathionine + Orthophosphate (R04944, EC 2.5.1.48). Catalysed by cystathionine gamma-synthase: BF29_3010.
* L-Selenocystathionine => Selenohomocysteine. L-Selenocystathionine + H2O <=> Selenohomocysteine + Ammonia + Pyruvate (R04941, EC 4.4.1.13). Catalysed by cysteine-S-conjugate beta-lyase: BF29_3011; cysteine-S-conjugate beta-lyase: patB (BF29_2759).
* Selenohomocysteine => L-Selenomethionine. Selenohomocysteine + 5-Methyltetrahydropteroyltri-L-glutamate <=> L-Selenomethionine + Tetrahydropteroyltri-L-glutamate (R09365, EC 2.1.1.13, 2.1.1.14). Catalysed by 5-methyltetrahydrofolate--homocysteine methyltransferase: metH (BF29_2839); 5-methyltetrahydropteroyltriglutamate--homocysteine methyltransferase: metE (BF29_1760); methionine synthase / methylenetetrahydrofolate reductase (NADH): BF29_2838.
* L-Selenomethionine => Selenomethionyl-tRNA(Met). ATP + L-Selenomethionine + tRNA(Met) <=> AMP + Diphosphate + Selenomethionyl-tRNA(Met) (R04773, EC 6.1.1.10). Catalysed by methionyl-tRNA synthetase: metG (BF29_2300).
* L-Selenocysteine => L-Selenocystathionine. O-Succinyl-L-homoserine + L-Selenocysteine <=> L-Selenocystathionine + Succinate (R04946, EC 2.5.1.48). Catalysed by cystathionine gamma-synthase: BF29_3010.
* Selenite => Hydrogen selenide. Hydrogen selenide + 3 NADP+ + 3 H2O <=> Selenite + 3 NADPH + 5 H+ (R03596, EC 1.8.1.9). Catalysed by thioredoxin reductase (NADPH): BF29_1668, trxB (BF29_3262), BF29_344.
* Methylselenic acid => Methaneselenol. 2 NADPH + 2 H+ + Methylselenic acid <=> 2 NADP+ + 2 H2O + Methaneselenol (R09372, EC 1.8.1.9). Catalysed by thioredoxin reductase (NADPH): BF29_1668, trxB, BF29_344.
